# Metabolic pathways - Mannheimia haemolytica USDA-ARS-USMARC-185 (part 2 of 6)
KEGG pathway mht01100
Organism: Mannheimia haemolytica USDA-ARS-USMARC-185 (Prokaryotes > Bacteria > other Gammaproteobacteria > Mannheimia)
Derived from the reference map by orthology, which does not show that the pathway is active here.
Only part of this genome's gene assignments is listed here.

## KDO2-lipid A biosynthesis, Raetz pathway, LpxL-LpxM type (module M00060, complete in this genome)
Step 6: Lipid A disaccharide <=> 2,3,2'3'-Tetrakis(3-hydroxytetradecanoyl)-D-glucosaminyl-1,6-beta-D-glucosamine 1,4'-bisphosphate. ATP + Lipid A disaccharide <=> ADP + 2,3,2'3'-Tetrakis(3-hydroxytetradecanoyl)-D-glucosaminyl-1,6-beta-D-glucosamine 1,4'-bisphosphate (R04657, EC 2.7.1.130). Catalysed by tetraacyldisaccharide 4'-kinase: D648_6210.
Step 7: 2,3,2'3'-Tetrakis(3-hydroxytetradecanoyl)-D-glucosaminyl-1,6-beta-D-glucosamine 1,4'-bisphosphate <=> 3-Deoxy-D-manno-octulosonyl-lipid IV(A). 2,3,2'3'-Tetrakis(3-hydroxytetradecanoyl)-D-glucosaminyl-1,6-beta-D-glucosamine 1,4'-bisphosphate + CMP-3-deoxy-D-manno-octulosonate <=> 3-Deoxy-D-manno-octulosonyl-lipid IV(A) + CMP (R04658, EC 2.4.99.12). Catalysed by 3-deoxy-D-manno-octulosonic-acid transferase: D648_17710.
Step 8: 3-Deoxy-D-manno-octulosonyl-lipid IV(A) <=> KDO2-lipid IVA. 3-Deoxy-D-manno-octulosonyl-lipid IV(A) + CMP-3-deoxy-D-manno-octulosonate <=> KDO2-lipid IVA + CMP (R05074, EC 2.4.99.13). Catalysed by 3-deoxy-D-manno-octulosonic-acid transferase: D648_17710.
Step 9: KDO2-lipid IVA <=> Lauroyl-KDO2-lipid IV(A). Dodecanoyl-[acyl-carrier protein] + KDO2-lipid IVA <=> Lauroyl-KDO2-lipid IV(A) + Acyl-carrier protein (R05146, EC 2.3.1.241). Catalysed by Kdo2-lipid IVA lauroyltransferase/acyltransferase: D648_7700.
Step 10: Lauroyl-KDO2-lipid IV(A) <=> KDO2-lipid A. Tetradecanoyl-[acp] + Lauroyl-KDO2-lipid IV(A) <=> KDO2-lipid A + Acyl-carrier protein (R05075, EC 2.3.1.243). Catalysed by lauroyl-Kdo2-lipid IVA myristoyltransferase: msbB (D648_6610).

## Lysine biosynthesis, succinyl-DAP pathway, aspartate => lysine (module M00016, complete in this genome)
Step 1: L-Aspartate <=> 4-Phospho-L-aspartate. ATP + L-Aspartate <=> ADP + 4-Phospho-L-aspartate (R00480, EC 2.7.2.4). Catalysed by aspartate kinase: D648_13650; bifunctional aspartokinase / homoserine dehydrogenase 1: D648_18380.
Step 2: 4-Phospho-L-aspartate <=> L-Aspartate 4-semialdehyde. L-Aspartate 4-semialdehyde + Orthophosphate + NADP+ <=> 4-Phospho-L-aspartate + NADPH + H+ (R02291, EC 1.2.1.11). Catalysed by aspartate-semialdehyde dehydrogenase: asd (D648_10350).
Step 3: L-Aspartate 4-semialdehyde <=> (2S,4S)-4-Hydroxy-2,3,4,5-tetrahydrodipicolinate. L-Aspartate 4-semialdehyde + Pyruvate <=> (2S,4S)-4-Hydroxy-2,3,4,5-tetrahydrodipicolinate + H2O (R10147, EC 4.3.3.7). Catalysed by 4-hydroxy-tetrahydrodipicolinate synthase: D648_7710.
Step 4: (2S,4S)-4-Hydroxy-2,3,4,5-tetrahydrodipicolinate <=> 2,3,4,5-Tetrahydrodipicolinate. 2,3,4,5-Tetrahydrodipicolinate + NAD+ + H2O <=> (2S,4S)-4-Hydroxy-2,3,4,5-tetrahydrodipicolinate + NADH + H+ (R04198, EC 1.17.1.8). Catalysed by 4-hydroxy-tetrahydrodipicolinate reductase: D648_13070. Alternatively: 2,3,4,5-Tetrahydrodipicolinate + NADP+ + H2O <=> (2S,4S)-4-Hydroxy-2,3,4,5-tetrahydrodipicolinate + NADPH + H+ (R04199, EC 1.17.1.8). Catalysed by 4-hydroxy-tetrahydrodipicolinate reductase: D648_13070.
Step 5: 2,3,4,5-Tetrahydrodipicolinate <=> N-Succinyl-2-L-amino-6-oxoheptanedioate. Succinyl-CoA + 2,3,4,5-Tetrahydrodipicolinate + H2O <=> CoA + N-Succinyl-2-L-amino-6-oxoheptanedioate (R04365, EC 2.3.1.117). Catalysed by 2,3,4,5-tetrahydropyridine-2,6-dicarboxylate N-succinyltransferase: dapD (D648_2670).
Step 6: N-Succinyl-2-L-amino-6-oxoheptanedioate <=> N-Succinyl-LL-2,6-diaminoheptanedioate. N-Succinyl-LL-2,6-diaminoheptanedioate + 2-Oxoglutarate <=> N-Succinyl-2-L-amino-6-oxoheptanedioate + L-Glutamate (R04475, EC 2.6.1.17). Catalysed by acetylornithine/N-succinyldiaminopimelate aminotransferase: D648_17920.
Step 7: N-Succinyl-LL-2,6-diaminoheptanedioate <=> LL-2,6-Diaminoheptanedioate. N-Succinyl-LL-2,6-diaminoheptanedioate + H2O <=> Succinate + LL-2,6-Diaminoheptanedioate (R02734, EC 3.5.1.18). Catalysed by succinyl-diaminopimelate desuccinylase: dapE (D648_22840).
Step 8: LL-2,6-Diaminoheptanedioate <=> meso-2,6-Diaminoheptanedioate (R02735, EC 5.1.1.7). Catalysed by diaminopimelate epimerase: D648_1430.
Step 9: meso-2,6-Diaminoheptanedioate <=> L-Lysine. meso-2,6-Diaminoheptanedioate <=> L-Lysine + CO2 (R00451, EC 4.1.1.20). Catalysed by diaminopimelate decarboxylase: lysA (D648_24630).

## Methionine biosynthesis, aspartate => homoserine => methionine (module M00017, complete in this genome)
Step 1: L-Aspartate <=> 4-Phospho-L-aspartate. Reaction R00480 (D648_13650, D648_18380), as in step 1 of module M00016.
Step 2: 4-Phospho-L-aspartate <=> L-Aspartate 4-semialdehyde. Reaction R02291 (asd), as in step 2 of module M00016.
Step 3: L-Aspartate 4-semialdehyde <=> L-Homoserine. L-Homoserine + NAD+ <=> L-Aspartate 4-semialdehyde + NADH + H+ (R01773, EC 1.1.1.3). Catalysed by bifunctional aspartokinase / homoserine dehydrogenase 1: D648_18380. Alternatively: L-Homoserine + NADP+ <=> L-Aspartate 4-semialdehyde + NADPH + H+ (R01775, EC 1.1.1.3). Catalysed by bifunctional aspartokinase / homoserine dehydrogenase 1: D648_18380.
Step 4: L-Homoserine <=> O-Succinyl-L-homoserine. Succinyl-CoA + L-Homoserine <=> CoA + O-Succinyl-L-homoserine (R01777, EC 2.3.1.46). Catalysed by homoserine O-acetyltransferase/O-succinyltransferase: D648_15170.
Step 5: O-Succinyl-L-homoserine <=> L-Cystathionine. O-Succinyl-L-homoserine + L-Cysteine <=> L-Cystathionine + Succinate (R03260, EC 2.5.1.48). Catalysed by cystathionine gamma-synthase: D648_13060.
Step 6: From the product of step 3: L-Homoserine <=> O-Phospho-L-homoserine. ATP + L-Homoserine <=> ADP + O-Phospho-L-homoserine (R01771, EC 2.7.1.39). Catalysed by homoserine kinase: D648_18390.
Step 7: O-Phospho-L-homoserine <=> L-Cystathionine. Reaction R13363.
Step 8: L-Cystathionine <=> L-Homocysteine. L-Cystathionine + H2O <=> L-Homocysteine + Ammonia + Pyruvate (R01286, EC 4.4.1.13). Catalysed by cysteine-S-conjugate beta-lyase: D648_7990.
Step 9: L-Homocysteine <=> L-Methionine. 5-Methyltetrahydrofolate + L-Homocysteine <=> Tetrahydrofolate + L-Methionine (R00946, EC 2.1.1.13). Catalysed by 5-methyltetrahydrofolate--homocysteine methyltransferase: D648_6070. Alternatively: 5-Methyltetrahydropteroyltri-L-glutamate + L-Homocysteine <=> Tetrahydropteroyltri-L-glutamate + L-Methionine (R04405, EC 2.1.1.14). Catalysed by 5-methyltetrahydropteroyltriglutamate--homocysteine methyltransferase: D648_19890.

## Heme biosynthesis, plants and bacteria, glutamate => heme (module M00121, complete in this genome)
Step 1: L-Glutamate <=> L-Glutamyl-tRNA(Glu). tRNA(Glu) + L-Glutamate + ATP <=> L-Glutamyl-tRNA(Glu) + Diphosphate + AMP (R05578, EC 6.1.1.17). Catalysed by glutamyl-tRNA synthetase: D648_21270.
Step 2: L-Glutamyl-tRNA(Glu) <=> (S)-4-Amino-5-oxopentanoate. L-Glutamyl-tRNA(Glu) + NADPH + H+ <=> (S)-4-Amino-5-oxopentanoate + tRNA(Glu) + NADP+ (R04109, EC 1.2.1.70). Catalysed by glutamyl-tRNA reductase: D648_8540.
Step 3: (S)-4-Amino-5-oxopentanoate <=> 5-Aminolevulinate. 5-Aminolevulinate <=> (S)-4-Amino-5-oxopentanoate (R02272, EC 5.4.3.8). Catalysed by glutamate-1-semialdehyde 2,1-aminomutase: hemL (D648_23710).
Step 4: 5-Aminolevulinate <=> Porphobilinogen. 2 5-Aminolevulinate <=> Porphobilinogen + 2 H2O (R00036, EC 4.2.1.24). Catalysed by porphobilinogen synthase: D648_22300.
Step 5: Porphobilinogen <=> Hydroxymethylbilane. 4 Porphobilinogen + H2O <=> Hydroxymethylbilane + 4 Ammonia (R00084, EC 2.5.1.61). Catalysed by hydroxymethylbilane synthase: D648_17610.
Step 6: Hydroxymethylbilane <=> Uroporphyrinogen III. Hydroxymethylbilane <=> Uroporphyrinogen III + H2O (R03165, EC 4.2.1.75). Catalysed by uroporphyrinogen-III synthase: D648_17600.
Step 7: Uroporphyrinogen III <=> Coproporphyrinogen III. Uroporphyrinogen III <=> Coproporphyrinogen III + 4 CO2 (R03197, EC 4.1.1.37). Catalysed by uroporphyrinogen decarboxylase: D648_20960.
Step 8: Coproporphyrinogen III <=> Protoporphyrinogen IX. Coproporphyrinogen III + 2 S-Adenosyl-L-methionine <=> Protoporphyrinogen IX + 2 CO2 + 2 L-Methionine + 2 5'-Deoxyadenosine (R06895, EC 1.3.98.3). Catalysed by oxygen-independent coproporphyrinogen III oxidase: hemN (D648_15930).
Step 9: Protoporphyrinogen IX <=> Protoporphyrin. Protoporphyrinogen IX + 3 Quinone <=> Protoporphyrin + 3 Hydroquinone (R09489, EC 1.3.5.3). Catalysed by menaquinone-dependent protoporphyrinogen oxidase: D648_24830.
Step 10: Protoporphyrin <=> Heme. Protoporphyrin + Fe2+ <=> Heme + 2 H+ (R00310, EC 4.98.1.1). Catalysed by protoporphyrin/coproporphyrin ferrochelatase: D648_4240.

## Pimeloyl-ACP biosynthesis, BioC-BioH pathway, malonyl-ACP => pimeloyl-ACP (module M00572, complete in this genome)
Step 1: Malonyl-[acyl-carrier protein] <=> Malonyl-[acp] methyl ester. S-Adenosyl-L-methionine + Malonyl-[acyl-carrier protein] <=> S-Adenosyl-L-homocysteine + Malonyl-[acp] methyl ester (R09543, EC 2.1.1.197). Catalysed by malonyl-CoA O-methyltransferase: bioC (D648_9100).
Step 2: Malonyl-[acp] methyl ester <=> 3-Ketoglutaryl-[acp] methyl ester. Malonyl-[acp] methyl ester + Malonyl-[acyl-carrier protein] <=> 3-Ketoglutaryl-[acp] methyl ester + CO2 + Acyl-carrier protein (R10115, EC 2.3.1.179, 2.3.1.41). Catalysed by 3-oxoacyl-[acyl-carrier-protein] synthase I: D648_19290; 3-oxoacyl-[acyl-carrier-protein] synthase II: D648_23990.
Step 3: 3-Ketoglutaryl-[acp] methyl ester <=> 3-Hydroxyglutaryl-[acp] methyl ester. 3-Ketoglutaryl-[acp] methyl ester + NADPH + H+ <=> 3-Hydroxyglutaryl-[acp] methyl ester + NADP+ (R10116, EC 1.1.1.100). Catalysed by 3-oxoacyl-[acyl-carrier protein] reductase: fabG, D648_24000.
Step 4: 3-Hydroxyglutaryl-[acp] methyl ester <=> Enoylglutaryl-[acp] methyl ester. 3-Hydroxyglutaryl-[acp] methyl ester <=> Enoylglutaryl-[acp] methyl ester + H2O (R10117, EC 4.2.1.59). Catalysed by 3-hydroxyacyl-[acyl-carrier-protein] dehydratase: fabZ.
Step 5: Enoylglutaryl-[acp] methyl ester <=> Glutaryl-[acp] methyl ester. Enoylglutaryl-[acp] methyl ester + NADPH + H+ <=> Glutaryl-[acp] methyl ester + NADP+ (R10118, EC 1.3.1.10). Catalysed by enoyl-[acyl-carrier protein] reductase I: D648_14300.
Step 6: Glutaryl-[acp] methyl ester <=> 3-Ketopimeloyl-[acp] methyl ester. Glutaryl-[acp] methyl ester + Malonyl-[acyl-carrier protein] <=> 3-Ketopimeloyl-[acp] methyl ester + CO2 + Acyl-carrier protein (R10119, EC 2.3.1.179, 2.3.1.41). Catalysed by 3-oxoacyl-[acyl-carrier-protein] synthase I: D648_19290; 3-oxoacyl-[acyl-carrier-protein] synthase II: D648_23990.
Step 7: 3-Ketopimeloyl-[acp] methyl ester <=> 3-Hydroxypimeloyl-[acp] methyl ester. 3-Ketopimeloyl-[acp] methyl ester + NADPH + H+ <=> 3-Hydroxypimeloyl-[acp] methyl ester + NADP+ (R10120, EC 1.1.1.100). Catalysed by 3-oxoacyl-[acyl-carrier protein] reductase: fabG, D648_24000.
Step 8: 3-Hydroxypimeloyl-[acp] methyl ester <=> Enoylpimeloyl-[acp] methyl ester. 3-Hydroxypimeloyl-[acp] methyl ester <=> Enoylpimeloyl-[acp] methyl ester + H2O (R10121, EC 4.2.1.59). Catalysed by 3-hydroxyacyl-[acyl-carrier-protein] dehydratase: fabZ.
Step 9: Enoylpimeloyl-[acp] methyl ester <=> Pimeloyl-[acyl-carrier protein] methyl ester. Enoylpimeloyl-[acp] methyl ester + NADPH + H+ <=> Pimeloyl-[acyl-carrier protein] methyl ester + NADP+ (R10122, EC 1.3.1.10). Catalysed by enoyl-[acyl-carrier protein] reductase I: D648_14300.
Step 10: Pimeloyl-[acyl-carrier protein] methyl ester <=> Pimeloyl-[acyl-carrier protein]. Pimeloyl-[acyl-carrier protein] methyl ester + H2O <=> Pimeloyl-[acyl-carrier protein] + Methanol (R09725, EC 3.1.1.85). Catalysed by pimeloyl-[acyl-carrier protein] methyl ester esterase: D648_9110.

## Menaquinone biosynthesis, chorismate (+ polyprenyl-PP) => menaquinol (module M00116, complete in this genome)
Step 1: Chorismate <=> Isochorismate (R01717, EC 5.4.4.2). Catalysed by menaquinone-specific isochorismate synthase: D648_18210.
Step 2: Isochorismate <=> 2-Succinyl-5-enolpyruvyl-6-hydroxy-3-cyclohexene-1-carboxylate. Isochorismate + 2-Oxoglutarate <=> 2-Succinyl-5-enolpyruvyl-6-hydroxy-3-cyclohexene-1-carboxylate + CO2 (R08165, EC 2.2.1.9). Catalysed by 2-succinyl-5-enolpyruvyl-6-hydroxy-3-cyclohexene-1-carboxylate synthase: D648_2930.
Step 3: 2-Succinyl-5-enolpyruvyl-6-hydroxy-3-cyclohexene-1-carboxylate <=> (1R,6R)-6-Hydroxy-2-succinylcyclohexa-2,4-diene-1-carboxylate. 2-Succinyl-5-enolpyruvyl-6-hydroxy-3-cyclohexene-1-carboxylate <=> (1R,6R)-6-Hydroxy-2-succinylcyclohexa-2,4-diene-1-carboxylate + Pyruvate (R08166, EC 4.2.99.20). Catalysed by 2-succinyl-6-hydroxy-2,4-cyclohexadiene-1-carboxylate synthase: D648_2920.
Step 4: (1R,6R)-6-Hydroxy-2-succinylcyclohexa-2,4-diene-1-carboxylate <=> 2-Succinylbenzoate. 2-Succinylbenzoate + H2O <=> (1R,6R)-6-Hydroxy-2-succinylcyclohexa-2,4-diene-1-carboxylate (R04031, EC 4.2.1.113). Catalysed by o-succinylbenzoate synthase: D648_7820.
Step 5: 2-Succinylbenzoate <=> 2-Succinylbenzoyl-CoA. ATP + 2-Succinylbenzoate + CoA <=> AMP + Diphosphate + 2-Succinylbenzoyl-CoA (R04030, EC 6.2.1.26). Catalysed by o-succinylbenzoate---CoA ligase: D648_10450.
Step 6: 2-Succinylbenzoyl-CoA <=> 1,4-Dihydroxy-2-naphthoyl-CoA. 2-Succinylbenzoyl-CoA <=> 1,4-Dihydroxy-2-naphthoyl-CoA + H2O (R07263, EC 4.1.3.36). Catalysed by naphthoate synthase: D648_22410.
Step 7: 1,4-Dihydroxy-2-naphthoyl-CoA <=> 1,4-Dihydroxy-2-naphthoate. 1,4-Dihydroxy-2-naphthoyl-CoA + H2O <=> 1,4-Dihydroxy-2-naphthoate + CoA (R07262, EC 3.1.2.28). Catalysed by 1,4-dihydroxy-2-naphthoyl-CoA hydrolase: D648_24230.
Step 8: 1,4-Dihydroxy-2-naphthoate + all-trans-Polyprenyl diphosphate <=> Demethylmenaquinol. all-trans-Polyprenyl diphosphate + 1,4-Dihydroxy-2-naphthoate <=> Demethylmenaquinol + Diphosphate + CO2 (R10757, EC 2.5.1.74). Catalysed by 1,4-dihydroxy-2-naphthoate polyprenyltransferase: D648_4450.
Step 9: Demethylmenaquinol <=> Menaquinol. Demethylmenaquinol + S-Adenosyl-L-methionine <=> Menaquinol + S-Adenosyl-L-homocysteine (R09736, EC 2.1.1.163). Catalysed by demethylmenaquinone methyltransferase / 2-methoxy-6-polyprenyl-1,4-benzoquinol methylase: D648_22370.

## Ubiquinone biosynthesis, prokaryotes, chorismate (+ polyprenyl-PP) => ubiquinol (module M00117, complete in this genome)
Step 1: Chorismate <=> 4-Hydroxybenzoate. 4-Hydroxybenzoate + Pyruvate <=> Chorismate (R01302, EC 4.1.3.40). Catalysed by chorismate lyase: D648_25280.
Step 2: 4-Hydroxybenzoate + all-trans-Polyprenyl diphosphate <=> 4-Hydroxy-3-polyprenylbenzoate. all-trans-Polyprenyl diphosphate + 4-Hydroxybenzoate <=> 4-Hydroxy-3-polyprenylbenzoate + Diphosphate (R05000, EC 2.5.1.39). Catalysed by 4-hydroxybenzoate polyprenyltransferase: ubiA (D648_15410).
Step 3: 4-Hydroxy-3-polyprenylbenzoate <=> 2-Polyprenylphenol. 2-Polyprenylphenol + CO2 <=> 4-Hydroxy-3-polyprenylbenzoate (R04985, EC 4.1.1.98). Catalysed by 4-hydroxy-3-polyprenylbenzoate decarboxylase: D648_21050; flavin prenyltransferase: D648_12130.
Step 4: 2-Polyprenylphenol <=> 2-Polyprenyl-6-hydroxyphenol. 2-Polyprenylphenol + NADPH + H+ + Oxygen <=> 2-Polyprenyl-6-hydroxyphenol + NADP+ + H2O (R08768, EC 1.14.13.240). Catalysed by 2-polyprenylphenol 6-hydroxylase: D648_19570.
Step 5: 2-Polyprenyl-6-hydroxyphenol <=> 2-Polyprenyl-6-methoxyphenol. 2-Polyprenyl-6-hydroxyphenol + S-Adenosyl-L-methionine <=> 2-Polyprenyl-6-methoxyphenol + S-Adenosyl-L-homocysteine (R08769, EC 2.1.1.222). Catalysed by 2-polyprenyl-6-hydroxyphenyl methylase / 3-demethylubiquinone-9 3-methyltransferase: D648_6910.
Step 6: 2-Polyprenyl-6-methoxyphenol <=> 2-Methoxy-6-all-trans-polyprenyl-1,4-benzoquinol. 2-Polyprenyl-6-methoxyphenol + Oxygen <=> 2-Methoxy-6-all-trans-polyprenyl-1,4-benzoquinol + H2O (R12658, EC 1.14.13.-). Catalysed by 2-octaprenyl-6-methoxyphenol hydroxylase: D648_7330.
Step 7: 2-Methoxy-6-all-trans-polyprenyl-1,4-benzoquinol <=> 5-Methoxy-2-methyl-3-(all-trans-polyprenyl)benzene-1,4-diol. S-Adenosyl-L-methionine + 2-Methoxy-6-all-trans-polyprenyl-1,4-benzoquinol <=> S-Adenosyl-L-homocysteine + 5-Methoxy-2-methyl-3-(all-trans-polyprenyl)benzene-1,4-diol (R09737, EC 2.1.1.201). Catalysed by demethylmenaquinone methyltransferase / 2-methoxy-6-polyprenyl-1,4-benzoquinol methylase: D648_22370.
Step 8: 5-Methoxy-2-methyl-3-(all-trans-polyprenyl)benzene-1,4-diol <=> 3-Demethylubiquinol. 5-Methoxy-2-methyl-3-(all-trans-polyprenyl)benzene-1,4-diol + Reduced acceptor + Oxygen <=> 3-Demethylubiquinol + Acceptor + H2O (R12067, EC 1.14.99.60). Catalysed by 3-demethoxyubiquinol 3-hydroxylase: ubiF (D648_2710).
Step 9: 3-Demethylubiquinol <=> Ubiquinol. S-Adenosyl-L-methionine + 3-Demethylubiquinol <=> S-Adenosyl-L-homocysteine + Ubiquinol (R12657, EC 2.1.1.64). Catalysed by 2-polyprenyl-6-hydroxyphenyl methylase / 3-demethylubiquinone-9 3-methyltransferase: D648_6910.

## Deoxyribonucleotide biosynthesis, ADP/GDP/CDP/UDP => dATP/dGTP/dCTP/dUTP (module M00053, complete in this genome)
Step 1: ADP <=> dADP. dADP + Thioredoxin disulfide + H2O <=> Thioredoxin + ADP (R02017, EC 1.17.4.1). Catalysed by ribonucleoside-diphosphate reductase alpha chain: D648_13450, D648_5190; ribonucleoside-diphosphate reductase beta chain: D648_13440, D648_5200.
Step 2: dADP <=> dATP. ATP + dADP <=> ADP + dATP (R01137, EC 2.7.4.6). Catalysed by nucleoside-diphosphate kinase: D648_7800.
Step 3: New starting compound: GDP <=> dGDP. dGDP + Thioredoxin disulfide + H2O <=> GDP + Thioredoxin (R02019, EC 1.17.4.1). Catalysed by ribonucleoside-diphosphate reductase alpha chain: D648_13450, D648_5190; ribonucleoside-diphosphate reductase beta chain: D648_13440, D648_5200.
Step 4: dGDP <=> dGTP. ATP + dGDP <=> ADP + dGTP (R01857, EC 2.7.4.6). Catalysed by nucleoside-diphosphate kinase: D648_7800.
Step 5: New starting compound: CDP <=> dCDP. dCDP + Thioredoxin disulfide + H2O <=> Thioredoxin + CDP (R02024, EC 1.17.4.1). Catalysed by ribonucleoside-diphosphate reductase alpha chain: D648_13450, D648_5190; ribonucleoside-diphosphate reductase beta chain: D648_13440, D648_5200.
Step 6: dCDP <=> dCTP. ATP + dCDP <=> ADP + dCTP (R02326, EC 2.7.4.6). Catalysed by nucleoside-diphosphate kinase: D648_7800.
Step 7: New starting compound: UDP <=> dUDP. dUDP + Thioredoxin disulfide + H2O <=> Thioredoxin + UDP (R02018, EC 1.17.4.1). Catalysed by ribonucleoside-diphosphate reductase alpha chain: D648_13450, D648_5190; ribonucleoside-diphosphate reductase beta chain: D648_13440, D648_5200.
Step 8: dUDP <=> dUTP. ATP + dUDP <=> ADP + dUTP (R02331, EC 2.7.4.6). Catalysed by nucleoside-diphosphate kinase: D648_7800.

## Gluconeogenesis, oxaloacetate => fructose-6P (module M00003, complete in this genome)
Step 1: Oxaloacetate <=> Phosphoenolpyruvate. ATP + Oxaloacetate <=> ADP + Phosphoenolpyruvate + CO2 (R00341, EC 4.1.1.49). Catalysed by phosphoenolpyruvate carboxykinase (ATP): pckA (D648_10120).
Step 2: Phosphoenolpyruvate <=> 2-Phospho-D-glycerate. 2-Phospho-D-glycerate <=> Phosphoenolpyruvate + H2O (R00658, EC 4.2.1.11). Catalysed by enolase 1/2/3: eno (D648_7370).
Step 3: 2-Phospho-D-glycerate <=> 3-Phospho-D-glycerate (R01518, EC 5.4.2.11). Catalysed by 2,3-bisphosphoglycerate-dependent phosphoglycerate mutase: D648_15510.
Step 4: 3-Phospho-D-glycerate <=> 3-Phospho-D-glyceroyl phosphate. ATP + 3-Phospho-D-glycerate <=> ADP + 3-Phospho-D-glyceroyl phosphate (R01512, EC 2.7.2.3). Catalysed by phosphoglycerate kinase: pgk (D648_18560).
Step 5: 3-Phospho-D-glyceroyl phosphate <=> D-Glyceraldehyde 3-phosphate. D-Glyceraldehyde 3-phosphate + Orthophosphate + NAD+ <=> 3-Phospho-D-glyceroyl phosphate + NADH + H+ (R01061, EC 1.2.1.12). Catalysed by glyceraldehyde 3-phosphate dehydrogenase (phosphorylating): gap (D648_14610).
Step 6: D-Glyceraldehyde 3-phosphate <=> Glycerone phosphate (R01015, EC 5.3.1.1). Catalysed by triosephosphate isomerase (TIM): D648_22100.
Step 7: Glycerone phosphate + D-Glyceraldehyde 3-phosphate <=> D-Fructose 1,6-bisphosphate. D-Fructose 1,6-bisphosphate <=> Glycerone phosphate + D-Glyceraldehyde 3-phosphate (R01068, EC 4.1.2.13). Catalysed by fructose-bisphosphate aldolase, class II: D648_18550.
Step 8: D-Fructose 1,6-bisphosphate <=> D-Fructose 6-phosphate. D-Fructose 1,6-bisphosphate + H2O <=> D-Fructose 6-phosphate + Orthophosphate (R00762, EC 3.1.3.11). Catalysed by fructose-1,6-bisphosphatase II: glpX (D648_12820); fructose-1,6-bisphosphatase I: D648_4040.

## PreQ1 biosynthesis, GTP => 7-Aminomethyl-7-deazaguanine (module M00988, complete in this genome)
Step 1: GTP <=> Formamidopyrimidine nucleoside triphosphate. Reaction R00428 (D648_17500), as in step 1 of module M00126.
Step 2: Formamidopyrimidine nucleoside triphosphate <=> 2,5-Diaminopyrimidine nucleoside triphosphate. Reaction R05046 (D648_17500), as in step 2 of module M00126.
Step 3: 2,5-Diaminopyrimidine nucleoside triphosphate <=> 2,5-Diamino-6-(5'-triphosphoryl-3',4'-trihydroxy-2'-oxopentyl)-amino-4-oxopyrimidine. Reaction R05048 (D648_17500), as in step 3 of module M00126.
Step 4: 2,5-Diamino-6-(5'-triphosphoryl-3',4'-trihydroxy-2'-oxopentyl)-amino-4-oxopyrimidine <=> 7,8-Dihydroneopterin 3'-triphosphate. Reaction R04639 (D648_17500), as in step 4 of module M00126.
Step 5: 7,8-Dihydroneopterin 3'-triphosphate <=> 6-Carboxy-5,6,7,8-tetrahydropterin. 7,8-Dihydroneopterin 3'-triphosphate + H2O <=> 6-Carboxy-5,6,7,8-tetrahydropterin + Acetaldehyde + Triphosphate (R09959, EC 4.1.2.50). Catalysed by 6-pyruvoyltetrahydropterin/6-carboxytetrahydropterin synthase: queD (D648_18270).
Step 6: 6-Carboxy-5,6,7,8-tetrahydropterin <=> 7-Carboxy-7-carbaguanine. 6-Carboxy-5,6,7,8-tetrahydropterin <=> 7-Carboxy-7-carbaguanine + Ammonia (R10002, EC 4.3.99.3). Catalysed by 7-carboxy-7-deazaguanine synthase: D648_18260.
Step 7: 7-Carboxy-7-carbaguanine <=> 7-Cyano-7-carbaguanine. 2 ATP + Ammonia + 7-Carboxy-7-carbaguanine <=> 2 AMP + 2 Diphosphate + 7-Cyano-7-carbaguanine (R09978, EC 6.3.4.20). Catalysed by 7-cyano-7-deazaguanine synthase: queC (D648_18280).
Step 8: 7-Cyano-7-carbaguanine <=> 7-Aminomethyl-7-carbaguanine. 7-Aminomethyl-7-carbaguanine + 2 NADP+ <=> 7-Cyano-7-carbaguanine + 2 NADPH + 2 H+ (R07605, EC 1.7.1.13). Catalysed by 7-cyano-7-deazaguanine reductase: D648_8680.

## Shikimate pathway, phosphoenolpyruvate + erythrose-4P => chorismate (module M00022, complete in this genome)
Step 1: Phosphoenolpyruvate + D-Erythrose 4-phosphate <=> 2-Dehydro-3-deoxy-D-arabino-heptonate 7-phosphate. Phosphoenolpyruvate + D-Erythrose 4-phosphate + H2O <=> 2-Dehydro-3-deoxy-D-arabino-heptonate 7-phosphate + Orthophosphate (R01826, EC 2.5.1.54). Catalysed by 3-deoxy-7-phosphoheptulonate synthase: D648_12730, D648_18900.
Step 2: 2-Dehydro-3-deoxy-D-arabino-heptonate 7-phosphate <=> 3-Dehydroquinate. 2-Dehydro-3-deoxy-D-arabino-heptonate 7-phosphate <=> 3-Dehydroquinate + Orthophosphate (R03083, EC 4.2.3.4). Catalysed by 3-dehydroquinate synthase: D648_18590.
Step 3: 3-Dehydroquinate <=> 3-Dehydroshikimate. 3-Dehydroquinate <=> 3-Dehydroshikimate + H2O (R03084, EC 4.2.1.10). Catalysed by 3-dehydroquinate dehydratase II: aroQ (D648_2650).
Step 4: 3-Dehydroshikimate <=> Shikimate. Shikimate + NADP+ <=> 3-Dehydroshikimate + NADPH + H+ (R02413, EC 1.1.1.25). Catalysed by shikimate dehydrogenase: D648_20190.
Step 5: Shikimate <=> Shikimate 3-phosphate. ATP + Shikimate <=> ADP + Shikimate 3-phosphate (R02412, EC 2.7.1.71). Catalysed by shikimate kinase: D648_18600.
Step 6: Shikimate 3-phosphate <=> 5-O-(1-Carboxyvinyl)-3-phosphoshikimate. Phosphoenolpyruvate + Shikimate 3-phosphate <=> Orthophosphate + 5-O-(1-Carboxyvinyl)-3-phosphoshikimate (R03460, EC 2.5.1.19). Catalysed by 3-phosphoshikimate 1-carboxyvinyltransferase: aroA (D648_11700).
Step 7: 5-O-(1-Carboxyvinyl)-3-phosphoshikimate <=> Chorismate. 5-O-(1-Carboxyvinyl)-3-phosphoshikimate <=> Chorismate + Orthophosphate (R01714, EC 4.2.3.5). Catalysed by chorismate synthase: D648_10430.

## UDP-MurNAc biosynthesis, Fru-6P => UDP-MurNAc (module M00995, complete in this genome)
Step 1: D-Fructose 6-phosphate <=> D-Glucosamine 6-phosphate. L-Glutamine + D-Fructose 6-phosphate <=> L-Glutamate + D-Glucosamine 6-phosphate (R00768, EC 2.6.1.16). Catalysed by glutamine---fructose-6-phosphate transaminase (isomerizing): glmS (D648_2090).
Step 2: D-Glucosamine 6-phosphate <=> alpha-D-Glucosamine 1-phosphate. alpha-D-Glucosamine 1-phosphate <=> D-Glucosamine 6-phosphate (R02060, EC 5.4.2.10). Catalysed by phosphoglucosamine mutase: D648_4520.
Step 3: alpha-D-Glucosamine 1-phosphate <=> N-Acetyl-alpha-D-glucosamine 1-phosphate. Acetyl-CoA + alpha-D-Glucosamine 1-phosphate <=> CoA + N-Acetyl-alpha-D-glucosamine 1-phosphate (R05332, EC 2.3.1.157). Catalysed by bifunctional UDP-N-acetylglucosamine pyrophosphorylase / glucosamine-1-phosphate N-acetyltransferase: glmU (D648_11640).
Step 4: N-Acetyl-alpha-D-glucosamine 1-phosphate <=> UDP-N-acetyl-alpha-D-glucosamine. UTP + N-Acetyl-alpha-D-glucosamine 1-phosphate <=> Diphosphate + UDP-N-acetyl-alpha-D-glucosamine (R00416, EC 2.7.7.23). Catalysed by bifunctional UDP-N-acetylglucosamine pyrophosphorylase / glucosamine-1-phosphate N-acetyltransferase: glmU.
Step 5: UDP-N-acetyl-alpha-D-glucosamine <=> UDP-N-acetyl-3-(1-carboxyvinyl)-D-glucosamine. Phosphoenolpyruvate + UDP-N-acetyl-alpha-D-glucosamine <=> UDP-N-acetyl-3-(1-carboxyvinyl)-D-glucosamine + Orthophosphate (R00660, EC 2.5.1.7). Catalysed by UDP-N-acetylglucosamine 1-carboxyvinyltransferase: murA (D648_5760).
Step 6: UDP-N-acetyl-3-(1-carboxyvinyl)-D-glucosamine <=> UDP-N-acetylmuramate. UDP-N-acetylmuramate + NAD+ <=> UDP-N-acetyl-3-(1-carboxyvinyl)-D-glucosamine + NADH + H+ (R03191, EC 1.3.1.98). Catalysed by UDP-N-acetylmuramate dehydrogenase: murB (D648_3210). Alternatively: UDP-N-acetylmuramate + NADP+ <=> UDP-N-acetyl-3-(1-carboxyvinyl)-D-glucosamine + NADPH + H+ (R03192, EC 1.3.1.98). Catalysed by UDP-N-acetylmuramate dehydrogenase: murB.

## Tryptophan biosynthesis, chorismate => tryptophan (module M00023, complete in this genome)
Step 1: Chorismate <=> Anthranilate. Chorismate + Ammonia <=> Anthranilate + Pyruvate + H2O (R00985, EC 4.1.3.27). Catalysed by anthranilate synthase component I: D648_6330; anthranilate synthase component II: D648_6320. Alternatively: Chorismate + L-Glutamine <=> Anthranilate + Pyruvate + L-Glutamate (R00986, EC 4.1.3.27). Catalysed by anthranilate synthase component I: D648_6330; anthranilate synthase component II: D648_6320.
Step 2: Anthranilate <=> N-(5-Phospho-D-ribosyl)anthranilate. N-(5-Phospho-D-ribosyl)anthranilate + Diphosphate <=> Anthranilate + 5-Phospho-alpha-D-ribose 1-diphosphate (R01073, EC 2.4.2.18). Catalysed by anthranilate phosphoribosyltransferase: trpD (D648_6300).
Step 3: N-(5-Phospho-D-ribosyl)anthranilate <=> 1-(2-Carboxyphenylamino)-1-deoxy-D-ribulose 5-phosphate (R03509, EC 5.3.1.24). Catalysed by indole-3-glycerol phosphate synthase / phosphoribosylanthranilate isomerase: D648_10000.
Step 4: 1-(2-Carboxyphenylamino)-1-deoxy-D-ribulose 5-phosphate <=> Indoleglycerol phosphate. 1-(2-Carboxyphenylamino)-1-deoxy-D-ribulose 5-phosphate <=> Indoleglycerol phosphate + CO2 + H2O (R03508, EC 4.1.1.48). Catalysed by indole-3-glycerol phosphate synthase / phosphoribosylanthranilate isomerase: D648_10000.
Step 5: Indoleglycerol phosphate <=> L-Tryptophan. L-Serine + Indoleglycerol phosphate <=> L-Tryptophan + D-Glyceraldehyde 3-phosphate + H2O (R02722, EC 4.2.1.20). Catalysed by tryptophan synthase alpha chain: D648_15100; tryptophan synthase beta chain: trpB (D648_15110).

## Pyrimidine deoxyribonucleotide biosynthesis, UDP => dTTP (module M00938, complete in this genome)
Step 1: UDP <=> dUDP. Reaction R02018 (D648_13450, D648_5190, D648_13440, D648_5200), as in step 7 of module M00053.
Step 2: dUDP <=> dUTP. Reaction R02331 (D648_7800), as in step 8 of module M00053.
Step 3: dUTP <=> dUMP. dUTP + H2O <=> dUMP + Diphosphate (R02100, EC 3.6.1.23). Catalysed by dUTP diphosphatase: D648_3250.
Step 4: dUMP <=> dTMP. dUMP + 5,10-Methylenetetrahydrofolate <=> Dihydrofolate + dTMP (R02101, EC 2.1.1.45). Catalysed by thymidylate synthase: D648_21310.
Step 5: dTMP <=> dTDP. ATP + dTMP <=> ADP + dTDP (R02094, EC 2.7.4.9). Catalysed by dTMP kinase: D648_23210.
Step 6: dTDP <=> dTTP. ATP + dTDP <=> ADP + dTTP (R02093, EC 2.7.4.6). Catalysed by nucleoside-diphosphate kinase: D648_7800.

## Ornithine biosynthesis, glutamate => ornithine (module M00028, complete in this genome)
Step 1: L-Glutamate <=> N-Acetyl-L-glutamate. Acetyl-CoA + L-Glutamate <=> CoA + N-Acetyl-L-glutamate (R00259, EC 2.3.1.1). Catalysed by amino-acid N-acetyltransferase: D648_12860.
Step 2: N-Acetyl-L-glutamate <=> N-Acetyl-L-glutamate 5-phosphate. ATP + N-Acetyl-L-glutamate <=> ADP + N-Acetyl-L-glutamate 5-phosphate (R02649, EC 2.7.2.8). Catalysed by acetylglutamate kinase: argB (D648_17930).
Step 3: N-Acetyl-L-glutamate 5-phosphate <=> N-Acetyl-L-glutamate 5-semialdehyde. N-Acetyl-L-glutamate 5-semialdehyde + Orthophosphate + NADP+ <=> N-Acetyl-L-glutamate 5-phosphate + NADPH + H+ (R03443, EC 1.2.1.38). Catalysed by N-acetyl-gamma-glutamyl-phosphate reductase: argC (D648_17940).
Step 4: N-Acetyl-L-glutamate 5-semialdehyde <=> N-Acetylornithine. N-Acetylornithine + 2-Oxoglutarate <=> N-Acetyl-L-glutamate 5-semialdehyde + L-Glutamate (R02283, EC 2.6.1.11). Catalysed by acetylornithine/N-succinyldiaminopimelate aminotransferase: D648_17920.
Step 5: N-Acetylornithine <=> L-Ornithine. N-Acetylornithine + H2O <=> Acetate + L-Ornithine (R00669, EC 3.5.1.16). Catalysed by acetylornithine deacetylase: D648_20830.

## Guanine ribonucleotide biosynthesis, IMP => GDP,GTP (module M00050, complete in this genome)
Step 1: IMP <=> Xanthosine 5'-phosphate. IMP + NAD+ + H2O <=> Xanthosine 5'-phosphate + NADH + H+ (R01130, EC 1.1.1.205). Catalysed by IMP dehydrogenase: D648_14140.
Step 2: Xanthosine 5'-phosphate <=> GMP. ATP + Xanthosine 5'-phosphate + Ammonia <=> AMP + Diphosphate + GMP (R01230, EC 6.3.5.2). Catalysed by GMP synthase (glutamine-hydrolysing): D648_14120. Alternatively: ATP + Xanthosine 5'-phosphate + L-Glutamine + H2O <=> AMP + Diphosphate + GMP + L-Glutamate (R01231, EC 6.3.5.2). Catalysed by GMP synthase (glutamine-hydrolysing): D648_14120.
Step 3: GMP <=> GDP. ATP + GMP <=> ADP + GDP (R00332, EC 2.7.4.8). Catalysed by guanylate kinase: D648_6780.
Step 4: GDP <=> GTP. ATP + GDP <=> ADP + GTP (R00330, EC 2.7.4.6). Catalysed by nucleoside-diphosphate kinase: D648_7800.

## Pyrimidine ribonucleotide biosynthesis, UMP => UDP/UTP,CDP/CTP (module M00052, complete in this genome)
Step 1: UMP <=> UDP. ATP + UMP <=> ADP + UDP (R00158, EC 2.7.4.22). Catalysed by uridylate kinase: D648_15530.
Step 2: UDP <=> UTP. ATP + UDP <=> ADP + UTP (R00156, EC 2.7.4.6). Catalysed by nucleoside-diphosphate kinase: D648_7800.
Step 3: UTP <=> CTP. ATP + UTP + Ammonia <=> ADP + Orthophosphate + CTP (R00571, EC 6.3.4.2). Catalysed by CTP synthase: pyrG (D648_20610). Alternatively: ATP + UTP + L-Glutamine + H2O <=> ADP + Orthophosphate + CTP + L-Glutamate (R00573, EC 6.3.4.2). Catalysed by CTP synthase: pyrG.
Step 4: CTP <=> CDP. ATP + CDP <=> ADP + CTP (R00570, EC 2.7.4.6). Catalysed by nucleoside-diphosphate kinase: D648_7800.

## ADP-LDmanHep biosynthesis, sedoheptulose-7P => ADP-LDmanHep (module M00064, complete in this genome)
Step 1: Sedoheptulose 7-phosphate <=> D-glycero-beta-D-manno-Heptose 7-phosphate (R05645, EC 5.3.1.28). Catalysed by D-sedoheptulose 7-phosphate isomerase: gmhA (D648_14700).
Step 2: D-glycero-beta-D-manno-Heptose 7-phosphate <=> D-glycero-beta-D-manno-Heptose 1,7-bisphosphate. ATP + D-glycero-beta-D-manno-Heptose 7-phosphate <=> ADP + D-glycero-beta-D-manno-Heptose 1,7-bisphosphate (R05646, EC 2.7.1.167). Catalysed by D-beta-D-heptose 7-phosphate kinase / D-beta-D-heptose 1-phosphate adenosyltransferase: D648_8520.
